Pathway: Polyketide sugar unit biosynthesis - Nocardioides sp. LMS-CY
KEGG pathway nocl00523
Organism: Nocardioides sp. LMS-CY (Prokaryotes > Bacteria > Actinomycetota > Nocardioides)
Genes are placed on KEGG's reference pathway by orthology. The organism may not use every step.
Only part of this genome's gene assignments is listed here.
Class: Metabolism > Metabolism of terpenoids and polyketides

dTDP-L-Rha biosynthesis, Glc-1P => dTDP-L-Rha (module M00793, complete in this genome)
(1) D-Glucose 1-phosphate => dTDP-glucose. dTTP + D-Glucose 1-phosphate <=> Diphosphate + dTDP-glucose (R02328, EC 2.7.7.24). Catalysed by glucose-1-phosphate thymidylyltransferase: rfbA (KM427_22635).
(2) dTDP-glucose => dTDP-4-oxo-6-deoxy-D-glucose. dTDP-glucose <=> dTDP-4-oxo-6-deoxy-D-glucose + H2O (R06513, EC 4.2.1.46). Catalysed by dTDP-glucose 4,6-dehydratase: rfbB (KM427_22640).
(3) dTDP-4-oxo-6-deoxy-D-glucose => dTDP-4-dehydro-beta-L-rhamnose. Reaction R06514.
(4) dTDP-4-dehydro-beta-L-rhamnose => dTDP-L-rhamnose. Reaction R02777.

Modules complete in this genome
* dTDP-L-Rha biosynthesis, Glc-1P => dTDP-L-Rha (M00793)
